SRR9220387.asm1 (Gibbons-Lab/2021_microbiome_course_data): Alternate Carbon and Nitrogen source, D Amino acids Metabolism
Organism: an organism or community that the file does not name
9 reactions and 2 genes.
The model file names no subsystems; reactions are grouped by the subsystem or pathway that their identifiers have in BiGG, VMH, KEGG or MetaCyc, so a group may be only a fragment of its pathway.

reaction | equation | compartment | EC | gene rule | PMID
DAAD12: D Amino acid dehydrogenase  val D | FAD + H2O + D Valine + 2 H+ => 3-Methyl-2-oxobutanoate + FADH2 + Ammonium | cytosol | - | k141_164_4 | -
DAAD2: D Amino acid dehydrogenase  arg D | D-Arginine + FAD + H2O => 2-Oxoarginine + FADH2 + Ammonium | cytosol | - | k141_164_4 | -
DAAD5: D Amino acid dehydrogenase  orn D | FAD + H2O + D-Ornithine => 5-Amino-2-oxopentanoate + FADH2 + Ammonium | cytosol | - | k141_164_4 | -
DAAD7: D Amino acid dehydrogenase  pro D | FAD + D-Proline => 1-Pyrroline-2-carboxylate + FADH2 | cytosol | - | k141_164_4 | -
1P2CBXLR: Delta1 piperideine 2 carboxylate reductase | 1-Pyrroline-2-carboxylate + 2 H+ + NADPH => NADP+ + L-Proline | cytosol | - | - | -
DAAD8: D Amino acid dehydrogenase  ser D | FAD + H2O + D-Serine => FADH2 + Hydroxypyruvate + Ammonium | cytosol | - | k141_164_4 | -
DLCYSR: Cysteine racemase | L-Cysteine <=> D-Cysteine | cytosol | - | k141_148_86 | -
DLMETR: Methionine racemase | L-Methionine <=> D-Methionine | cytosol | - | k141_148_86 | -
DAAD4: D Amino acid dehydrogenase  D met | FAD + H2O + D-Methionine => 2-keto-4-methylthiobutyrate + FADH2 + Ammonium | cytosol | - | k141_164_4 | -